Path2Models BMID000000141129: Styrene degradation
Organism: Meiothermus silvanus (strain ATCC 700542 / DSM 9946 / VI-R2)
2 reactions and 3 genes.
The model assigns no subsystems; reactions are grouped by the KEGG pathway of their KEGG reaction, so a group may be only a fragment of its pathway. Arrows are two-way because the pipeline did not curate directions.

- H(+) + H2O + 2-phenylacetamide <-> H(+) + NH4(+) + phenylacetate in the intracellular. 2-phenylacetamide amidohydrolase (EC 3.5.1.4), encoded by Mesil_0417. KEGG R02540.
- H2O + acrylamide <-> acrylate + NH4(+) in the intracellular. R05551 (EC 3.5.1.4, 3.5.1.49), encoded by Mesil_0417 or MetaCyc_GJ9Q_426_MONOMER or MetaCyc_GJ9Q_2245_MONOMER. KEGG R05551.

Genes: Mesil_0417, MetaCyc_GJ9Q_426_MONOMER, MetaCyc_GJ9Q_2245_MONOMER